Cacetobut_824Reg_malt (ErlonMendes/Engenharia-Quimica-MATLAB): Biosynthesis and degradation of surface polysaccharides and lipopolysaccharides
Organism: Clostridium acetobutylicum ATCC 824
27 reactions and 20 genes.

- UDPgalactose → UDP-D-galacto-1,4-furanose in the cytosol. UDPgalactopyranose mutase (EC 5.4.99.9), encoded by CAC2169.
- UDP-N-acetyl-D-glucosamine ⇌ UDP-N-acetyl-D-mannosamine in the cytosol. UDP-N-acetylglucosamine 2-epimerase (EC 5.1.3.14), encoded by CAC2874 or CAC3064.
- UDP-N-acetyl-D-glucosamine + UDP-N-acetyl-D-mannosamine + 45 CDPglycerol → 46 H+ + 45 CMP + UDP + UMP + glycerol teichoic acid (n=45), unlinked, unsubstituted in the cytosol. glycerol teichoic acid (n=45), unlinked, unsubstituted, no gene assigned.
- H2O + 45 UDPglucose + UDP-N-acetyl-D-glucosamine + UDP-N-acetyl-D-mannosamine + 45 CDPglycerol → 91 H+ + 45 CMP + 46 UDP + UMP + glycerol teichoic acid (n=45), unlinked, glucose substituted in the cytosol. glycerol teichoic acid (n=45), unlinked, glucose substituted, no gene assigned.
- 45 ATP + 45 H2O + 45 beta-Alanine + UDP-N-acetyl-D-glucosamine + UDP-N-acetyl-D-mannosamine + 45 CDPglycerol → 91 H+ + 45 Diphosphate + 45 AMP + 45 CMP + UDP + UMP + glycerol teichoic acid (n=45), unlinked, D-ala substituted in the cytosol. glycerol teichoic acid (n=45), unlinked, D-ala substituted, no gene assigned.
- H2O + UDP-N-acetyl-D-glucosamine ⇌ H+ + UDP + N-Acetyl-D-mannosamine in the cytosol. UDP-N-acetyl-D-glucosamine 2-epimerase (Hydrolysis) (EC 3.2.1.183, 5.1.3.14, 5.1.3.7), encoded by CAC2874 or CAC3064.
- dTDP-4-dehydro-6-deoxy-D-glucose → dTDP-4-dehydro-6-deoxy-L-mannose in the cytosol. dTDP-4-dehydrorhamnose 3,5-epimerase (EC 5.1.3.13), encoded by CAC2331.
- H+ + NADPH + dTDP-4-dehydro-6-deoxy-L-mannose → NADP+ + dTDP-L-rhamnose in the cytosol. dTDP-4-dehydrorhamnose reductase (EC 1.1.1.133), encoded by CAC2351 or CAP0122.
- H+ + D-Mannose 1-phosphate + GDP → Phosphate + GDP-D-mannose in the cytosol. mannose-1-phosphate guanylyltransferase (GDP) (EC 2.7.7.22), encoded by CAC3058 or CAC3072 or CAC2968.
- GDP-D-mannose → H2O + GDP-4-dehydro-6-deoxy-D-mannose in the cytosol. GDP-D-mannose dehydratase (EC 4.2.1.47), encoded by CAC2180.
- GDP-D-mannose + Dolichol phosphate → GDP + Dolichyl phosphate D-mannose in the cytosol. Dolichyl-phosphate D-mannosyltransferase, encoded by CAC2522 or CAC2588.
- H2O + N-Acetyl-D-muramoyl-L-alanine → (S)-2-Acetolactate + N-Acetyl-D-muramoate in the cytosol. N-acetylmuramoyl-L-alanine amidase (EC 3.5.1.28), encoded by CAC3092 or CAC1232.
- H+ + D-Glucose 1-phosphate + dTTP → dTDPglucose + Diphosphate in the cytosol. glucose-1-phosphate thymidylyltransferase (EC 2.7.7.24), encoded by CAC2333.
- H+ + D-Glucose 1-phosphate + UTP → UDPglucose + Diphosphate in the cytosol. UTP-glucose-1-phosphate uridylyltransferase (irreversible) (EC 2.7.7.64, 2.7.7.9), encoded by CAC2250 or CAC2335.
- H2O + 2 NAD+ + UDPglucose → 3 H+ + 2 NADH + UDP-D-glucuronate in the cytosol. UDPglucose 6-dehydrogenase (EC 1.1.1.22), encoded by CAC3310.
- 2 UDPglucose + 0.01 1,2-Diacyl-sn-glycerol → 2 H+ + 2 UDP + 0.01 diglucosyl-1,2 diacylglycerol in the cytosol. UDP-glucosyltransferase (diglucosyl), no gene assigned.
- 2400 CDPglycerol + diglucosyl-1,2 diacylglycerol → 2400 H+ + 2400 CMP + lipoteichoic acid (n=24), linked, unsubstituted in the cytosol. lipoteichoic acid synthesis (n=24), linked, unsubstituted, no gene assigned.
- 2400 UDPglucose + 2400 CDPglycerol + diglucosyl-1,2 diacylglycerol → 4800 H+ + 2400 CMP + 2400 UDP + lipoteichoic acid (n=24), linked, glucose substituted in the cytosol. lipoteichoic acid synthesis (n=24), linked, glucose substituted, no gene assigned.
- 2400 UDP-N-acetyl-D-glucosamine + 2400 CDPglycerol + diglucosyl-1,2 diacylglycerol → 4800 H+ + 2400 CMP + 2400 UDP + lipoteichoic acid (n=24), linked, N-acetyl-D-glucosamine in the cytosol. lipoteichoic acid synthesis (n=24), linked, N-acetylglucosamine substituted, no gene assigned.
- 2400 ATP + 2400 H2O + 2400 beta-Alanine + 2400 CDPglycerol + diglucosyl-1,2 diacylglycerol → 4800 H+ + 2400 Diphosphate + 2400 AMP + 2400 CMP + lipoteichoic acid (n=24), linked, D-alanine substituted in the cytosol. lipoteichoic acid synthesis (n=24), unliked, D-alanine substituted, no gene assigned.
- 30 H2O + 30 UDPglucose + 30 UDP-N-acetyl-D-galactosamine → 60 H+ + 30 UDP + 30 UMP + minor teichoic acid (acetylgalactosamine glucose phosphate, n=30) in the cytosol. minor teichoic acid synthesis (n=30), no gene assigned.
- UDP-N-acetyl-D-glucosamine + Undecaprenyl-diphospho-N-acetylmuramoyl-L-alanyl-D-glutamyl-meso-2,6-diaminopimeloyl-D-alanyl-D-alanine → H+ + UDP + Undecaprenyl-diphospho-N-acetylmuramoyl-(N-acetylglucosamine)-L-alanyl-D-glutamyl-meso-2,6-diaminopimeloyl-D-alanyl-D-alanine in the cytosol. UDP-N-acetylglucosamine-N-acetylmuramyl-(pentapeptide)pyrophosphoryl-undecaprenol N-acetylglucosamine transferase (EC 2.4.1.227), encoded by CAC2231.
- ATP + Ammonium + Undecaprenyl-diphospho-N-acetylmuramoyl-(N-acetylglucosamine)-L-alanyl-D-glutamyl-meso-2,6-diaminopimeloyl-D-alanyl-D-alanine → ADP + H+ + Phosphate + Undecaprenyl-diphospho-N-acetylmuramoyl-(N-acetylglucosamine)-L-alanyl-D-glutaminyl-meso-2,6-diaminopimeloyl-D-alanyl-D-alanine in the cytosol. glutamine synthetase (uaagmda), encoded by CAC2658.
- 5 Glycine + Undecaprenyl-diphospho-N-acetylmuramoyl-(N-acetylglucosamine)-L-alanyl-D-glutaminyl-meso-2,6-diaminopimeloyl-D-alanyl-D-alanine → 5 H2O + Undecaprenyl-diphospho-N-acetylmuramoyl-(N-acetylglucosamine)-L-alanyl-D-glutaminyl-meso-2,6-diaminopimeloyl-(glycyl)5-D-alanyl-D-alanine in the cytosol. UDP-N-acetylmuramoylpentapeptide-lysine N6-glycinetransferase (uaagtmda), no gene assigned.
- Undecaprenyl-diphospho-N-acetylmuramoyl-(N-acetylglucosamine)-L-alanyl-D-glutaminyl-meso-2,6-diaminopimeloyl-(glycyl)5-D-alanyl-D-alanine → H+ + Undecaprenyl diphosphate + Peptidoglycan subunit in the cytosol. Peptidoglycan subunit synthesis, no gene assigned.
- H+ + Glycerol 3-phosphate + CTP → Diphosphate + CDPglycerol in the cytosol. glycerol-3-phosphate cytidylyltransferase (EC 2.7.7.39), no gene assigned.
- UDP-N-acetyl-D-glucosamine → UDP-N-acetyl-D-galactosamine in the cytosol. UDP-N-acetylglucosamine 4-epimerase (EC 5.1.3.2, 5.1.3.7), no gene assigned.